Lactobacillus florum DSM 22689 = JCM 16035 (Tjmoutinho/Lactobacillus): Methane metabolism
Organism: Fructilactobacillus florum DSM 22689 = JCM 16035
3 reactions and 6 genes.
The model file names no subsystems; reactions are grouped by the subsystem or pathway that their identifiers have in BiGG, VMH, KEGG or MetaCyc, so a group may be only a fragment of its pathway.

1. D-arabino-hex-3-ulose-6-phosphate isomerase (rxn03644_c), EC 5.3.1.27
   D-arabino-6-Phospho-hex-3-ulose <=> D-fructose-6-phosphate  (cytosol)
   Genes: 1423745_._3_._peg_._1246

2. ATP:D-fructose-6-phosphate 1-phosphotransferase (rxn00545_c), EC 2.7.1.11
   ATP + D-fructose-6-phosphate <=> ADP + H+ + D-fructose-1,6-bisphosphate  (cytosol)
   Genes: 1423745_._3_._peg_._1605 or 1423745_._3_._peg_._1606 or 1423745_._3_._peg_._822 or 1423745_._3_._peg_._823

3. D-fructose-1,6-bisphosphate D-glyceraldehyde-3-phosphate-lyase (glycerone-phosphate-forming) (rxn00786_c), EC 4.1.2.13
   D-fructose-1,6-bisphosphate <=> Glycerone-phosphate + Glyceraldehyde3-phosphate  (cytosol)
   Genes: 1423745_._3_._peg_._158

Genes: 1423745_._3_._peg_._1605, 1423745_._3_._peg_._1606, 1423745_._3_._peg_._822, 1423745_._3_._peg_._823, 1423745_._3_._peg_._158, 1423745_._3_._peg_._1246